KBase model GCF_000020525.1: Oxidative Phosphorylation
Organism: Chloroherpeton thalassium ATCC 35110
9 reactions and 15 genes.
The model file names no subsystems; reactions are grouped by the subsystem or pathway that their identifiers have in BiGG, VMH, KEGG or MetaCyc, so a group may be only a fragment of its pathway.

reaction | equation | compartment | EC | gene rule | PMID
hydrogenase (ubiquinone-8: 2 protons) | 2 H+ [cytosol] + H2 [cytosol] + Ubiquinone-8 [cytosol] -> 2 H+ [extracellular space] + Ubiquinol-8 [cytosol] | several | 1.18.99.1 | (CTHA_RS13860 and CTHA_RS13855) or (CTHA_RS04850 and CTHA_RS13865) | -
succinate dehyrdogenase | FADH2 + Ubiquinone-8 -> FAD + H+ + Ubiquinol-8 | cytosol | - | (CTHA_RS00845 and CTHA_RS02350 and CTHA_RS06595 and CTHA_RS00860 and CTHA_RS00855) or CTHA_RS02360 | -
quinone reductase | NADH + H+ + 2-Demethylmenaquinone 8 -> NAD + 2-Demethylmenaquinol 8 | cytosol | 1.6.5.2, 1.6.5.3 | CTHA_RS03325 | -
lactate oxidation | L-Lactate + Ubiquinone-8 -> Pyruvate + Ubiquinol-8 | cytosol | 1.1.2.3 | CTHA_RS12385 | -
Hydrogenase (Demethylmenaquinone-8: 2 protons) | 2 H+ [cytosol] + H2 [cytosol] + 2-Demethylmenaquinone 8 [cytosol] -> 2 H+ [extracellular space] + 2-Demethylmenaquinol 8 [cytosol] | several | 1.18.99.1 | CTHA_RS13860 and CTHA_RS13855 | -
NADH dehydrogenase (menaquinone-8 & 0 protons) | NADH + H+ + Menaquinone 8 -> NAD + Menaquinol 8 | cytosol | 1.6.5.3 | CTHA_RS03325 | -
cytochrome oxidase bd (menaquinol-8: 2 protons) | 0.5 O2 [cytosol] + 2 H+ [cytosol] + Menaquinol 8 [cytosol] -> H2O [cytosol] + 2 H+ [extracellular space] + Menaquinone 8 [cytosol] | several | - | CTHA_RS04850 or CTHA_RS14345 or CTHA_RS04855 or CTHA_RS02360 or CTHA_RS00840 | -
L-Lactate dehydrogenase (menaquinone) | L-Lactate + Menaquinone 8 -> Pyruvate + Menaquinol 8 | cytosol | 1.1.2.3 | CTHA_RS12385 | -
Hydrogenase (menaquinone8: 2 protons) | 2 H+ [cytosol] + H2 [cytosol] + Menaquinone 8 [cytosol] -> 2 H+ [extracellular space] + Menaquinol 8 [cytosol] | several | 1.18.99.1 | CTHA_RS13860 and CTHA_RS13855 | -